# Riboflavin metabolism - Methylorubrum extorquens AM1
KEGG pathway mea00740
Organism: Methylorubrum extorquens AM1 (Prokaryotes > Bacteria > Alphaproteobacteria > Methylorubrum)
Projected from a reference pathway through KEGG orthologs, so not all of it need apply to this organism.
Class: Metabolism > Metabolism of cofactors and vitamins

[Riboflavin biosynthesis, plants and bacteria, GTP => riboflavin/FMN/FAD (module M00125, partly present)]
(1) GTP => 2,5-Diamino-6-(5-phospho-D-ribosylamino)pyrimidin-4(3H)-one. GTP + 4 H2O <=> Formate + 2,5-Diamino-6-(5-phospho-D-ribosylamino)pyrimidin-4(3H)-one + 2 Orthophosphate (R00425, EC 3.5.4.25). Catalysed by 3,4-dihydroxy 2-butanone 4-phosphate synthase / GTP cyclohydrolase II: ribAB (Mex_1p3198).
(2) 2,5-Diamino-6-(5-phospho-D-ribosylamino)pyrimidin-4(3H)-one => 5-Amino-6-(5'-phosphoribosylamino)uracil. 2,5-Diamino-6-(5-phospho-D-ribosylamino)pyrimidin-4(3H)-one + H2O <=> 5-Amino-6-(5'-phosphoribosylamino)uracil + Ammonia (R03459, EC 3.5.4.26). Catalysed by diaminohydroxyphosphoribosylaminopyrimidine deaminase / 5-amino-6-(5-phosphoribosylamino)uracil reductase: ribD (Mex_1p3381).
(3) 5-Amino-6-(5'-phosphoribosylamino)uracil => 5-Amino-6-(5'-phospho-D-ribitylamino)uracil. 5-Amino-6-(5'-phospho-D-ribitylamino)uracil + NADP+ <=> 5-Amino-6-(5'-phosphoribosylamino)uracil + NADPH + H+ (R03458, EC 1.1.1.193). Catalysed by diaminohydroxyphosphoribosylaminopyrimidine deaminase / 5-amino-6-(5-phosphoribosylamino)uracil reductase: ribD.
(4) 5-Amino-6-(5'-phospho-D-ribitylamino)uracil => 5-Amino-6-(1-D-ribitylamino)uracil. Reaction R07280. No gene is listed for this step.
(5) New starting compound: D-Ribulose 5-phosphate => L-3,4-Dihydroxybutan-2-one 4-phosphate. D-Ribulose 5-phosphate <=> L-3,4-Dihydroxybutan-2-one 4-phosphate + Formate (R07281, EC 4.1.99.12). Catalysed by 3,4-dihydroxy 2-butanone 4-phosphate synthase / GTP cyclohydrolase II: ribAB.
(6) 5-Amino-6-(1-D-ribitylamino)uracil + L-3,4-Dihydroxybutan-2-one 4-phosphate => 6,7-Dimethyl-8-(D-ribityl)lumazine. 5-Amino-6-(1-D-ribitylamino)uracil + L-3,4-Dihydroxybutan-2-one 4-phosphate <=> 6,7-Dimethyl-8-(D-ribityl)lumazine + 2 H2O + Orthophosphate (R04457, EC 2.5.1.78). Catalysed by 6,7-dimethyl-8-ribityllumazine synthase: ribE (Mex_1p3375).
(7) 6,7-Dimethyl-8-(D-ribityl)lumazine => Riboflavin. 2 6,7-Dimethyl-8-(D-ribityl)lumazine <=> Riboflavin + 5-Amino-6-(1-D-ribitylamino)uracil (R00066, EC 2.5.1.9). Catalysed by riboflavin synthase: ribE (Mex_1p3380).
(8) Riboflavin => FMN. ATP + Riboflavin <=> ADP + FMN (R00549, EC 2.7.1.26). Catalysed by riboflavin kinase / FMN adenylyltransferase: ribF (Mex_1p0335).
(9) FMN => FAD. ATP + FMN <=> Diphosphate + FAD (R00161, EC 2.7.7.2). Catalysed by riboflavin kinase / FMN adenylyltransferase: ribF.

[Further reactions]
FMN => Riboflavin. FMN + H2O <=> Riboflavin + Orthophosphate (R00548, EC 3.1.3.2). Catalysed by acid phosphatase (class A): Mex_1p1461.
Reduced FMN => Dimethylbenzimidazole. Reduced FMN + Oxygen <=> Dimethylbenzimidazole + D-Erythrose 4-phosphate + H2O (R09083, EC 1.13.11.79). Catalysed by 5,6-dimethylbenzimidazole synthase: Mex_1p1981.
FMN => Reduced FMN. Reduced FMN + NADP+ <=> FMN + NADPH + H+ (R05706, EC 1.5.1.38). Catalysed by FMN reductase: ssuE (Mex_1p3632).

[Compounds on the reference map, across all species]
FAD; GTP; FMN; D-Ribulose 5-phosphate; Dimethylallyl diphosphate; Riboflavin; Ribitol; Reduced riboflavin; 5-Amino-6-(5'-phosphoribosylamino)uracil; 2,5-Diamino-6-(5-phospho-D-ribosylamino)pyrimidin-4(3H)-one; FADH2; Prenol; Lumichrome; Reduced FMN; Dimethylbenzimidazole; 6,7-Dimethyl-8-(D-ribityl)lumazine; 5-Amino-6-(5'-phospho-D-ribitylamino)uracil; 5-Amino-6-(1-D-ribitylamino)uracil; 7-Hydroxy-6-methyl-8-ribityllumazine; L-3,4-Dihydroxybutan-2-one 4-phosphate; 2-Amino-5-formylamino-6-(5-phospho-D-ribosylamino)pyrimidin-4(3H)-one; 2,5-Diamino-6-(5-phospho-D-ribitylamino)pyrimidin-4(3H)-one; Dimethylallyl phosphate; Prenylated FMNH2

[Related pathways]
Pentose phosphate pathway; Pentose and glucuronate interconversions; Purine metabolism; Porphyrin metabolism; Terpenoid backbone biosynthesis
